AGORA2 Staphylococcus warneri SG1: Valine, leucine, and isoleucine metabolism
Organism: Staphylococcus warneri SG1
36 reactions and 23 genes.

1. (S)-2-methylbutanoyl-CoA:enzyme N6-(dihydrolipoyl)lysine S-(2-methylbutanoyl)transferase (2MEBCOADH), EC 2.3.1.168
   2-methylbutanoyl-CoA(4-) + dihydrolipoamide <-> S-(2-Methylbutanoyl)-dihydrolipoamide + Coenzyme A  (cytosol)
   Genes: g.31042.CDS.1686
   MetaNetX MNXR80058

2. 3-methylbutanoyl-CoA:enzyme N6-(dihydrolipoyl)lysine (3MEBCOADH), EC 2.3.1.168
   dihydrolipoamide + Isovaleryl-CoA <-> S-(2-Methylbutanoyl)-dihydrolipoamide + Coenzyme A  (cytosol)
   Genes: g.31042.CDS.1686
   MetaNetX MNXR80105

3. LPAMMBT2, EC 1.2.4.4
   2-Methyl-1-hydroxybutyl-TPP + lipoamide <-> S-(2-Methylbutanoyl)-dihydrolipoamide + Thiamine diphosphate  (cytosol)
   Genes: g.31042.CDS.1334 and g.31042.CDS.1794
   MetaNetX MNXR80309

4. Branched-chain alpha-keto acid dehydrogenase, E1 component, beta subunit (EC 1.2.4.4) (3MOBDC2)
   3-methyl-2-oxobutanoate + proton + Thiamine diphosphate -> 2-Methyl-1-hydroxypropyl-TPP + Carbon dioxide  (cytosol)
   Genes: g.31042.CDS.1334 and g.31042.CDS.1794
   MetaNetX MNXR75110

5. LPAMMPT, EC 1.2.4.4
   2-Methyl-1-hydroxypropyl-TPP + lipoamide <-> S-(2-Methylpropanoyl)-dihydrolipoamide + Thiamine diphosphate  (cytosol)
   Genes: g.31042.CDS.1794 and g.31042.CDS.1334
   MetaNetX MNXR80306

6. 2-methylpropanoyl-coa[c]:enzyme N6-(dihydrolipoyl)lysine (DHLCOALT), EC 2.3.1.168
   dihydrolipoamide + isobutyryl-CoA(4-) <-> S-(2-Methylpropanoyl)-dihydrolipoamide + Coenzyme A  (cytosol)
   Genes: g.31042.CDS.1686
   MetaNetX MNXR79575

7. 3 methyl 2 oxopentanoate decarboxylase (3MOPDC2), EC 1.2.4.4
   3-methyl-2-oxopentanoate + proton + Thiamine diphosphate -> 2-Methyl-1-hydroxybutyl-TPP + Carbon dioxide  (cytosol)
   Genes: g.31042.CDS.1794 and g.31042.CDS.1334
   MetaNetX MNXR80308

8. 4-methyl-2-oxopentanoate decarboxylase (4MOPDC2), EC 1.2.4.4
   4-methyl-2-oxopentanoate + proton + Thiamine diphosphate -> 3-Methyl-1-hydroxybutyl-TPP + Carbon dioxide  (cytosol)
   Genes: g.31042.CDS.1334 and g.31042.CDS.1794
   MetaNetX MNXR75112

9. LPAMMBT, EC 1.2.4.4
   3-Methyl-1-hydroxybutyl-TPP + lipoamide <-> S-(3-Methylbutanoyl)-dihydrolipoamide + Thiamine diphosphate  (cytosol)
   Genes: g.31042.CDS.1334 and g.31042.CDS.1794
   MetaNetX MNXR80307

10. (S)-2-Aceto-2-hydroxybutanoate pyruvate-lyase (carboxylating) (ACHBPL), EC 2.2.1.6
   2-Oxobutanoate + Hydroxy ethyl Thiamin diphosphate <-> (S)-2-Aceto-2-hydroxybutanoate + Thiamine diphosphate  (cytosol)
   Genes: 1194526.3.831_7.peg or 1194526.3.832_6.peg
   MetaNetX MNXR79679

11. (S)-2-Aceto-2-hydroxybutanoate isomerase (2AHBUTI), EC 1.1.1.86, 5.4.99.3
   (S)-2-Aceto-2-hydroxybutanoate <-> (R)-3-Hydroxy-3-methyl-2-oxopentanoate  (cytosol)
   Genes: g.31042.CDS.896 or g.31042.CDS.896
   MetaNetX MNXR76597

12. (R)-2,3-Dihydroxy-3-methylpentanoate:NADP+ oxidoreductase (23DHMPO), EC 1.1.1.86
   (R)-2,3-Dihydroxy-3-methylpentanoate + Nicotinamide adenine dinucleotide phosphate <-> (R)-3-Hydroxy-3-methyl-2-oxopentanoate + proton + Nicotinamide adenine dinucleotide phosphate - reduced  (cytosol)
   Genes: g.31042.CDS.896 or g.31042.CDS.896
   MetaNetX MNXR83171

13. ketol-acid reductoisomerase (2-Acetolactate) (KARA2), EC 1.1.1.86
   (S)-2-Aceto-2-hydroxybutanoate + proton + Nicotinamide adenine dinucleotide phosphate - reduced <-> (R)-2,3-Dihydroxy-3-methylpentanoate + Nicotinamide adenine dinucleotide phosphate  (cytosol)
   Genes: 1194526.3.830.peg

14. Dihydroxy-acid dehydratase (2,3-dihydroxy-3-methylpentanoate) (DHAD2), EC 4.2.1.9
   (R)-2,3-Dihydroxy-3-methylpentanoate -> 3-methyl-2-oxopentanoate + Water  (cytosol)
   Genes: 1194526.3.833.peg
   MetaNetX MNXR79704

15. Isoleucine Transaminase (ILETA), EC 2.6.1.42
   2-Oxoglutarate + L-isoleucine <-> 3-methyl-2-oxopentanoate + L-glutamate  (cytosol)
   Genes: 1194526.3.2101_18.peg
   Rhea 24804; KEGG R02199; MetaNetX MNXR96228

16. Leucine Transaminase (LEUTA), EC 2.6.1.42, 2.6.1.6, 2.6.1.67
   2-Oxoglutarate + L-leucine <-> 4-methyl-2-oxopentanoate + L-glutamate  (cytosol)
   Genes: 1194526.3.2101_18.peg
   Rhea 18324; KEGG R01090; MetaNetX MNXR96229

17. Valine Transaminase (VALTA), EC 2.6.1.42, 2.6.1.6
   2-Oxoglutarate + L-valine <-> 3-methyl-2-oxobutanoate + L-glutamate  (cytosol)
   Genes: 1194526.3.2101_18.peg
   KEGG R01214; MetaNetX MNXR96230

18. 3-methyl-2-oxobutanoate synthase (3MOBS), EC 2.3.3.13, 4.1.3.12
   3-Carboxy-3-hydroxy-4-methylpentanoate + Coenzyme A + proton <-> 3-methyl-2-oxobutanoate + Acetyl-CoA + Water  (cytosol)
   Genes: 1194526.3.829.peg
   MetaNetX MNXR3135

19. Valine dehydrogenase (NAD+) (L_VALMOD), EC 1.4.1.23
   Water + Nicotinamide adenine dinucleotide + L-valine <-> 3-methyl-2-oxobutanoate + proton + Nicotinamide adenine dinucleotide - reduced + Ammonium  (cytosol)
   Genes: 1194526.3.2208.peg
   MetaNetX MNXR93715

20. pyruvatethiamin diphosphate acetaldehydetransferase (ACLS_a), EC 2.2.1.6
   proton + Pyruvate + Thiamine diphosphate -> Carbon dioxide + Hydroxy ethyl Thiamin diphosphate  (cytosol)
   Genes: 1194526.3.peg.302 or 1194526.3.peg.831 or 1194526.3.peg.832
   MetaNetX MNXR73600

21. 2-Acetolactate pyruvate-lyase (carboxylating) (ACLS_b), EC 2.2.1.6
   (S)-2-Acetolactate + Thiamine diphosphate <-> Hydroxy ethyl Thiamin diphosphate + Pyruvate  (cytosol)
   Genes: 1194526.3.831_7.peg or 1194526.3.832_6.peg
   MetaNetX MNXR70454

22. Lipoamide synthase (LPAMS), EC 1.2.4.1
   S-Acetyldihydrolipoamide + Thiamine diphosphate -> Hydroxy ethyl Thiamin diphosphate + lipoamide  (cytosol)
   Genes: g.31042.CDS.1260 and g.31042.CDS.1777
   MetaNetX MNXR79609

23. (S)-2-methylbutanoyl-CoA:oxygen 2,3-oxidoreductase (ACOAD20), EC 1.3.8.1
   2 2-methylbutanoyl-CoA(4-) + O2 -> 2 2-methylcrotonoyl-CoA(4-) + 2 Water  (cytosol)
   Genes: g.31042.CDS.635
   MetaNetX MNXR79601

24. dihydroxy-acid dehydratase (2,3-dihydroxy-3-methylbutanoate) (DHAD1), EC 4.2.1.9
   (R)-2,3-Dihydroxy-3-methylbutanoate -> 3-methyl-2-oxobutanoate + Water  (cytosol)
   Genes: 1194526.3.833.peg
   MetaNetX MNXR68691

25. 3 hydroxyisobutyrate dehydrogenase (HIBD), EC 1.1.1.31
   3-hydroxy-2-methylpropanoate + Nicotinamide adenine dinucleotide -> 2-methyl-3-oxopropanoate + proton + Nicotinamide adenine dinucleotide - reduced  (cytosol)
   Genes: g.31042.CDS.417 or g.31042.CDS.874
   MetaNetX MNXR2960

26. (2R,3S)-3-methylmalate:NAD+ oxidoreductase (IPMD2)
   D-erythro-3-Methylmalate + Nicotinamide adenine dinucleotide -> 2-Oxobutanoate + Carbon dioxide + Nicotinamide adenine dinucleotide - reduced  (cytosol)
   Genes: 1194526.3.828.peg

27. 3-isopropylmalate dehydrogenase (EC 1.1.1.85) (IPMDr)
   3-Carboxy-2-hydroxy-4-methylpentanoate + Nicotinamide adenine dinucleotide <-> 3-Carboxy-4-methyl-2-oxopentanoate + proton + Nicotinamide adenine dinucleotide - reduced  (cytosol)
   Genes: 1194526.3.828.peg
   MetaNetX MNXR3132

28. 2-Oxo-4-methyl-3-carboxypentanoate decarboxylation (OMCDC), EC 1.1.1.85
   3-Carboxy-4-methyl-2-oxopentanoate + proton -> 4-methyl-2-oxopentanoate + Carbon dioxide  (cytosol)
   MetaNetX MNXR3962

29. 3-isopropylmalate dehydratase (IPPMIa), EC 4.2.1.33
   3-Carboxy-2-hydroxy-4-methylpentanoate <-> 2-Isopropylmaleate + Water  (cytosol)
   Genes: 1194526.3.826_16.peg or 1194526.3.827_15.peg
   MetaNetX MNXR3134

30. 2-isopropylmalate hydratase (IPPMIb), EC 4.2.1.33
   2-Isopropylmaleate + Water <-> 3-Carboxy-3-hydroxy-4-methylpentanoate  (cytosol)
   Genes: 1194526.3.826_16.peg or 1194526.3.827_15.peg
   MetaNetX MNXR3133

31. ketol-acid reductoisomerase (2,3-dihydroxy-3-methylbutanoate) (KARA1), EC 1.1.1.86
   (R)-2,3-Dihydroxy-3-methylbutanoate + Nicotinamide adenine dinucleotide phosphate <-> (S)-2-Acetolactate + proton + Nicotinamide adenine dinucleotide phosphate - reduced  (cytosol)
   Genes: 1194526.3.830.peg
   MetaNetX MNXR69294

32. (S)-2-Acetolactate isomerase (ALACI), EC 5.4.99.3, 1.1.1.86
   (S)-2-Acetolactate <-> 2-Oxo-3-hydroxyisovalerate  (cytosol)
   Genes: 1194526.3.830.peg
   MetaNetX MNXR74397

33. ketol-acid reductoisomerase (2,3-dihydroxy-3-methylbutanoate) (KARA3), EC 1.1.1.86
   (R)-2,3-Dihydroxy-3-methylbutanoate + Nicotinamide adenine dinucleotide phosphate <-> 2-Oxo-3-hydroxyisovalerate + proton + Nicotinamide adenine dinucleotide phosphate - reduced  (cytosol)
   Genes: 1194526.3.830.peg
   MetaNetX MNXR74267

34. L-leucine:NAD+ oxidoreductase(deaminating) irreversible (LLEUD)
   Water + L-leucine + Nicotinamide adenine dinucleotide -> 4-methyl-2-oxopentanoate + proton + Nicotinamide adenine dinucleotide - reduced + Ammonium  (cytosol)
   Genes: 1194526.3.2208.peg

35. ile-L[c]:nad[c]+ oxidoreductase(deaminating) irreversible (L_ILE3MRi)
   Water + L-isoleucine + Nicotinamide adenine dinucleotide -> 3-methyl-2-oxopentanoate + proton + Nicotinamide adenine dinucleotide - reduced + Ammonium  (cytosol)
   Genes: 1194526.3.2208.peg

36. 2-Methylacetyl-CoA thiolase (MACCOAT), EC 2.3.1.16
   2-methylacetoacetyl-CoA(4-) + Coenzyme A -> Acetyl-CoA + Propanoyl-CoA  (cytosol)
   Genes: g.31042.CDS.2005
   MetaNetX MNXR342

Genes: g.31042.CDS.896, g.31042.CDS.1686, g.31042.CDS.1334, g.31042.CDS.1794, 1194526.3.829.peg, 1194526.3.831_7.peg, 1194526.3.832_6.peg, 1194526.3.peg.302, 1194526.3.peg.831, 1194526.3.peg.832, g.31042.CDS.635, 1194526.3.830.peg, 1194526.3.833.peg, g.31042.CDS.417, g.31042.CDS.874, 1194526.3.2101_18.peg, 1194526.3.828.peg, 1194526.3.826_16.peg, 1194526.3.827_15.peg, 1194526.3.2208.peg, g.31042.CDS.1260, g.31042.CDS.1777, g.31042.CDS.2005